Vitamin B2 metabolism in Acinetobacter calcoaceticus ANC 3680
Subsystem of AGORA2 Acinetobacter calcoaceticus ANC 3680, a genome-scale metabolic model of Acinetobacter calcoaceticus ANC 3680, version 2.01. It holds 13 reactions and 18 genes.

- D-ribulose 5-phosphate(2-) => 3,4-dihydroxy-2-butanone 4-phosphate + Formate + proton in the cytosol. 3,4-Dihydroxy-2-butanone-4-phosphate synthase (EC 4.1.99.12), encoded by 1217653.3."3621_6.peg or 1217653.3.978_6".peg.
- 4-(1-D-Ribitylamino)-5-aminouracil + 3,4-dihydroxy-2-butanone 4-phosphate => 6,7-Dimethyl-8-(1-D-ribityl)lumazine + 2 Water + hydrogenphosphate in the cytosol. riboflavin synthase (EC 2.5.1.9), encoded by 1217653.3.977_8.peg.
- 2 6,7-Dimethyl-8-(1-D-ribityl)lumazine => 4-(1-D-Ribitylamino)-5-aminouracil + Riboflavin in the cytosol. riboflavin synthase (EC 2.5.1.9), encoded by 1217653.3.649_10.peg.
- ATP + Riboflavin => ADP + FMN + proton in the cytosol. Riboflavin Kinase (EC 2.7.1.26), encoded by 1217653.3.851_17_19.peg.
- ATP + FMN + proton => Flavin adenine dinucleotide oxidized + Diphosphate in the cytosol. FMN Adenylyltransferase (EC 2.7.7.2), encoded by 1217653.3.851_17_19.peg.
- FMN + proton + Nicotinamide adenine dinucleotide - reduced => Reduced FMN + Nicotinamide adenine dinucleotide in the cytosol. FMN reductase (EC 1.5.1.29), encoded by msuE or F937_RS05460.
- 2,5-Diamino-6-(ribosylamino)-4-(3H)-pyrimidinone 5-phosphate + Water + proton => 5-Amino-6-(5-phosphoribosylamino)uracil + Ammonium in the cytosol. diaminohydroxyphosphoribosylaminopryrimidine deaminase (25drapp) (EC 3.5.4.26), encoded by 1217653.3.651_2_5.peg.
- 5-Amino-6-(5-phosphoribosylamino)uracil + proton + Nicotinamide adenine dinucleotide phosphate - reduced => 5-Amino-6-(5-phosphoribitylamino)uracil + Nicotinamide adenine dinucleotide phosphate in the cytosol. 5-amino-6-(5-phosphoribosylamino)uracil reductase (EC 1.1.1.193), encoded by 1217653.3.651_2_5.peg.
- 5-Amino-6-(5-phosphoribitylamino)uracil + Water => 4-(1-D-Ribitylamino)-5-aminouracil + hydrogenphosphate in the cytosol. pyrimidine phosphatase (EC 3.1.3.-), encoded by WP_005042746.1.
- GTP + 3 Water => 2,5-Diamino-6-hydroxy-4-(5-phosphoribosylamino)-pyrimidine + Formate + 2 proton + Diphosphate in the cytosol. GTP cyclohydrolase II (EC 3.5.4.25), encoded by 1217653.3."1280.peg or 1217653.3.287.peg or 1217653.3.978_6".peg.
- 2,5-Diamino-6-hydroxy-4-(5-phosphoribosylamino)-pyrimidine + Water + proton => 5-Amino-6-(5-phosphoribosylamino)uracil + Ammonium in the cytosol. diaminohydroxyphosphoribosylaminopyrimidine deaminase (EC 3.5.4.26), encoded by (F937_RS03350 and F937_RS03350) or (WP_005037747.1 or F937_RS04505).
- ATP + GTP => AMP + Guanosine 3-diphosphate 5-triphosphate + proton in the cytosol. GTP diphosphokinase (EC 2.7.6.5), encoded by F937_RS01590 or F937_RS06170 or DY143_RS14310.
- Water + NMN => hydrogenphosphate + N-Ribosylnicotinamide in the cytosol. 5-Nucleotidase (dTMP) (EC 3.1.3.35, 3.1.3.5, 3.1.3.89), encoded by F937_RS12840.